AGORA2 Escherichia coli O104 H4 str Ec11 5604: Zeatin biosynthesis
Organism: Escherichia coli O104 H4 str Ec11 5604
3 reactions and 4 genes.

- ATP + Dimethylallyl diphosphate + proton <-> Isopentenyladenosine-5-triphosphate + Diphosphate in the cytosol. 2-Isopentenyl-diphosphate:ATP delta2-isopentenyltransferase, encoded by WP_000764731.1 or WP_000259029.1 or BAE70_RS11385.
- O-Acetyl-L-serine + trans-Zeatin <-> Acetate + proton + Lupinate in the cytosol. O-Acetyl-L-serine acetate-lyase (adding N6-substituted adenine), encoded by WP_001082240.1.
- ADP + Dimethylallyl diphosphate + proton <-> Isopnetenyladenosine-5-diphosphate + Diphosphate in the cytosol. 2-Isopentenyl-diphosphate:ADP delta2-isopentenyltransferase, encoded by WP_000764731.1 or BAE70_RS11385 or WP_000259029.1.